A KEGG organism pathway
Organism: Thermococcus sp. AM4 (Prokaryotes > Archaea > Methanobacteriota > Thermococcus)
The steps and any description are KEGG's general ones. This genome's genes are matched to them by orthology.

Reaction sequence 1 (genes listed for only part of it)
(1) Propanoyl-CoA => (S)-Methylmalonyl-CoA. Reaction R01859. No gene is listed for this step.
(2) (S)-Methylmalonyl-CoA <=> (R)-Methylmalonyl-CoA. (R)-Methylmalonyl-CoA <=> (S)-Methylmalonyl-CoA (R02765, EC 5.1.99.1). Catalysed by methylmalonyl-CoA/ethylmalonyl-CoA epimerase: TAM4_345.
(3) (R)-Methylmalonyl-CoA <=> Succinyl-CoA (R00833, EC 5.4.99.2). Catalysed by methylmalonyl-CoA mutase, N-terminal domain: TAM4_1527; methylmalonyl-CoA mutase, C-terminal domain: TAM4_240.

Further reactions
  4-Methyl-2-oxopentanoate => 3-Methylbutanoyl-CoA. 4-Methyl-2-oxopentanoate + CoA + 2 Oxidized ferredoxin <=> 3-Methylbutanoyl-CoA + CO2 + 2 Reduced ferredoxin + H+ (R08566, EC 1.2.7.7). Catalysed by 2-oxoisovalerate ferredoxin oxidoreductase alpha subunit: TAM4_1460; 2-oxoisovalerate ferredoxin oxidoreductase beta subunit: TAM4_1398; 2-oxoisovalerate ferredoxin oxidoreductase delta subunit: TAM4_1406; 2-oxoisovalerate/pyruvate ferredoxin oxidoreductase gamma subunit: TAM4_1107.
  Acetyl-CoA <=> Acetoacetyl-CoA. 2 Acetyl-CoA <=> CoA + Acetoacetyl-CoA (R00238, EC 2.3.1.9). Catalysed by acetyl-CoA C-acetyltransferase: TAM4_466.
  Acetyl-CoA + Acetoacetyl-CoA => (S)-3-Hydroxy-3-methylglutaryl-CoA. (S)-3-Hydroxy-3-methylglutaryl-CoA + CoA <=> Acetyl-CoA + H2O + Acetoacetyl-CoA (R01978, EC 2.3.3.10). Catalysed by hydroxymethylglutaryl-CoA synthase: TAM4_592.
  3-Methyl-2-oxobutanoic acid => 2-Methylpropanoyl-CoA. 3-Methyl-2-oxobutanoic acid + CoA + 2 Oxidized ferredoxin <=> 2-Methylpropanoyl-CoA + CO2 + 2 Reduced ferredoxin + H+ (R07160, EC 1.2.7.7). Catalysed by 2-oxoisovalerate ferredoxin oxidoreductase alpha subunit: TAM4_1460; 2-oxoisovalerate ferredoxin oxidoreductase beta subunit: TAM4_1398; 2-oxoisovalerate ferredoxin oxidoreductase delta subunit: TAM4_1406; 2-oxoisovalerate/pyruvate ferredoxin oxidoreductase gamma subunit: TAM4_1107.
  (S)-3-Methyl-2-oxopentanoic acid => (S)-2-Methylbutanoyl-CoA. (S)-3-Methyl-2-oxopentanoic acid + CoA + 2 Oxidized ferredoxin <=> (S)-2-Methylbutanoyl-CoA + CO2 + 2 Reduced ferredoxin + H+ (R08567, EC 1.2.7.7). Catalysed by 2-oxoisovalerate ferredoxin oxidoreductase alpha subunit: TAM4_1460; 2-oxoisovalerate ferredoxin oxidoreductase beta subunit: TAM4_1398; 2-oxoisovalerate ferredoxin oxidoreductase delta subunit: TAM4_1406; 2-oxoisovalerate/pyruvate ferredoxin oxidoreductase gamma subunit: TAM4_1107.

Name of this pathway: Valine, leucine and isoleucine degradation - Thermococcus sp. AM4
KEGG pathway tha00280
Class: Metabolism > Amino acid metabolism
